Ether lipid metabolism in Bacillus thuringiensis subsp. finitimus (strain YBT-020)
Subsystem of Path2Models BMID000000141584, a genome-scale metabolic model of Bacillus thuringiensis subsp. finitimus (strain YBT-020). It holds 2 reactions and 1 gene.
The model assigns no subsystems; reactions are grouped by the KEGG pathway of their KEGG reaction, so a group may be only a fragment of its pathway. Arrows are two-way because the pipeline did not curate directions.

- H(+) + phosphoethanolamine + 1-O-(alk-1-enyl)-2-O-acylglycerol <=> 1-(alk-1-enyl)-2-acyl-sn-glycero-3-phosphoethanolamine + H2O in the intracellular. Plasmenylethanolamine ethanolamine phosphohydrolase (EC 3.1.4.3), encoded by YBT020_03650. KEGG R07381.
- H(+) + 1-(alk-1-enyl)-2-acyl-sn-glycero-3-phosphoethanolamine + CMP <=> 1-O-(alk-1-enyl)-2-O-acylglycerol + CDP-ethanolamine(1-) in the intracellular. R07384 (EC 2.7.8.1), encoded by YBT020_03650. KEGG R07384.